One subsystem of SRR9220391.asm1 (Gibbons-Lab/2021_microbiome_course_data), a genome-scale metabolic model of an organism or community that the file does not name: 19 reactions and 41 genes.
The model file names no subsystems; reactions are grouped by the subsystem or pathway that their identifiers have in BiGG, VMH, KEGG or MetaCyc, so a group may be only a fragment of its pathway.

- CoA + S Succinyldihydrolipoamide → Dihydrolipoamide + Succinyl-CoA in the cytosol. Oxoglutarate dehydrogenase (dihydrolipoamide S-succinyltransferase) (EC 2.3.1.61), encoded by k141_220_27.
- ATP + CoA + Succinate ⇌ ADP + Phosphate + Succinyl-CoA in the cytosol. Succinyl-CoA synthetase (ADP-forming) (EC 6.2.1.5), encoded by k141_220_25 or k141_48_81 or (k141_220_25 and k141_220_26).
- FADH2 + Fumarate → FAD + Succinate in the cytosol. FRD (EC 1.3.5.1), encoded by (k141_220_29 and k141_220_30) or (k141_149_20 and k141_149_22 and k141_149_23).
- 2-Demethylmenaquinol 8 + Fumarate → 2-Demethylmenaquinone 8 + Succinate in the cytosol. Fumarate reductase (EC 1.3.99.1), encoded by k141_220_30 or (k141_220_29 and k141_220_30) or (k141_149_20 and k141_149_21 and k141_149_22 and k141_149_23) or (k141_220_29 and k141_220_30 and k141_220_31 and k141_220_32).
- Fumarate + H2O ⇌ L-Malate in the cytosol. Fumarase (EC 4.2.1.2), encoded by k141_175_94 or k141_175_95 or k141_181_19 or k141_61_104 or k141_61_105 or (k141_175_94 and k141_61_104).
- L-Malate + NAD+ ⇌ H+ + NADH + Oxaloacetate in the cytosol. Malate dehydrogenase (EC 1.1.1.299, 1.1.1.37), encoded by k141_153_38 or k141_175_256.
- Acetyl-CoA + H2O + Oxaloacetate → Citrate + CoA + H+ in the cytosol. Citrate synthase (EC 2.3.3.1, 2.3.3.16, 2.3.3.3), encoded by k141_110_81 or k141_220_34 or k141_24_6.
- Citrate ⇌ Isocitrate in the cytosol. Aconitate hydratase (EC 4.2.1.3), encoded by k141_51_23 or k141_51_65 or k141_51_66 or k141_5_67.
- Cis-Aconitate + H2O ⇌ Isocitrate in the cytosol. Aconitase (half-reaction B, Isocitrate hydro-lyase) (EC 4.2.1.3), encoded by k141_51_23 or k141_51_66 or k141_5_67 or k141_88_211.
- Isocitrate + NADP+ ⇌ 2-Oxoglutarate + CO2 + NADPH in the cytosol. Isocitrate dehydrogenase (NADP) (EC 1.1.1.42), encoded by k141_15_13.
- 2-Oxoglutarate + CoA + NAD+ → CO2 + NADH + Succinyl-CoA in the cytosol. 2-Oxogluterate dehydrogenase (EC 1.2.1.52, 1.2.4.2, 1.8.1.4, 2.3.1.61), encoded by (k141_17_31 and k141_51_25) or (k141_220_27 and k141_220_28) or (k141_110_50 and k141_220_27 and k141_220_28) or (k141_220_27 and k141_220_28 and k141_51_25).
- 2-Oxoglutarate + CoA + 2 Oxidized ferredoxin → CO2 + 2 Reduced ferredoxin + H+ + Succinyl-CoA in the cytosol. MNXR84838, encoded by k141_220_28.
- 2-Oxoglutarate + H+ → CO2 + Succinic semialdehyde in the cytosol. 2 oxoglutarate decarboxylase (EC 4.1.1.71), encoded by k141_100_107 or k141_100_15 or k141_220_28.
- Citrate ⇌ Cis-Aconitate + H2O in the cytosol. Aconitase (half-reaction A, Citrate hydro-lyase) (EC 4.2.1.3), encoded by k141_51_23 or k141_51_66 or k141_5_67 or k141_88_211.
- Citrate → Acetate + Oxaloacetate in the cytosol. Citrate lyase (EC 4.1.3.6), encoded by (k141_106_38 and k141_106_39) or (k141_106_37 and k141_106_38 and k141_106_39) or (k141_106_37 and k141_106_38 and k141_106_39 and k141_106_40).
- L-Malate + Ubiquinone-8 → Oxaloacetate + Ubiquinol-8 in the cytosol. Malate dehydrogenase (ubiquinone 8 as acceptor), encoded by k141_125_161.
- L-Malate + Menaquinone 8 → Menaquinol 8 + Oxaloacetate in the cytosol. Malate dehydrogenase (menaquinone 8 as acceptor), encoded by k141_125_161.
- Fumarate + Menaquinol 8 → Menaquinone 8 + Succinate in the cytosol. Fumarate reductase, encoded by k141_220_30 or (k141_220_29 and k141_220_30) or (k141_149_20 and k141_149_21 and k141_149_22 and k141_149_23) or (k141_220_29 and k141_220_30 and k141_220_31 and k141_220_32).
- FADH2 + Fumarate → FAD + Succinate in the cytosol. Succinate dehydrogenase (EC 1.3.5.1), encoded by k141_188_73 or k141_61_65 or (k141_220_29 and k141_220_30) or (k141_149_20 and k141_149_22 and k141_149_23) or (k141_220_29 and k141_220_30 and k141_220_31 and k141_220_32).

Subsystem: Citric Acid Cycle